Cysteine and methionine metabolism - Escherichia coli clone D i14
KEGG pathway elc00270
Organism: Escherichia coli clone D i14 (Prokaryotes > Bacteria > Enterobacteria > Escherichia)
Genes are placed on KEGG's reference pathway by orthology. The organism may not use every step.
Class: Metabolism > Amino acid metabolism

Cysteine and methionine are sulfur-containing amino acids. Cysteine is synthesized from serine through different pathways in different organism groups. In bacteria and plants, cysteine is converted from serine (via acetylserine) by transfer of hydrogen sulfide. In animals, methionine-derived homocysteine is used as sulfur source and its condensation product with serine (cystathionine) is converted to cysteine. Cysteine is metabolized to pyruvate in multiple routes. Methionine is an essential amino acid, which animals cannot synthesize. In bacteria and plants, methionine is synthesized from aspartate. S-Adenosylmethionine (SAM), synthesized from methionine and ATP, is a methyl group donor in many important transfer reactions including DNA methylation for regulation of gene expression. SAM may also be used to regenerate methionine in the methionine salvage pathway.

Methionine biosynthesis, aspartate => homoserine => methionine (module M00017, complete in this genome)
Step 1: L-Aspartate => 4-Phospho-L-aspartate. ATP + L-Aspartate <=> ADP + 4-Phospho-L-aspartate (R00480, EC 2.7.2.4). Catalysed by aspartate kinase: lysC (i14_4579); bifunctional aspartokinase / homoserine dehydrogenase 1: thrA (i14_0001); bifunctional aspartokinase / homoserine dehydrogenase 2: metL (i14_4485).
Step 2: 4-Phospho-L-aspartate => L-Aspartate 4-semialdehyde. L-Aspartate 4-semialdehyde + Orthophosphate + NADP+ <=> 4-Phospho-L-aspartate + NADPH + H+ (R02291, EC 1.2.1.11). Catalysed by aspartate-semialdehyde dehydrogenase: asd (i14_3891).
Step 3: L-Aspartate 4-semialdehyde <=> L-Homoserine. L-Homoserine + NAD+ <=> L-Aspartate 4-semialdehyde + NADH + H+ (R01773, EC 1.1.1.3). Catalysed by bifunctional aspartokinase / homoserine dehydrogenase 1: thrA; bifunctional aspartokinase / homoserine dehydrogenase 2: metL. Alternatively: L-Homoserine + NADP+ <=> L-Aspartate 4-semialdehyde + NADPH + H+ (R01775, EC 1.1.1.3). Catalysed by bifunctional aspartokinase / homoserine dehydrogenase 1: thrA; bifunctional aspartokinase / homoserine dehydrogenase 2: metL.
Step 4: L-Homoserine <=> O-Succinyl-L-homoserine. Succinyl-CoA + L-Homoserine <=> CoA + O-Succinyl-L-homoserine (R01777, EC 2.3.1.46). Catalysed by homoserine O-succinyltransferase/O-acetyltransferase: metA (i14_4560).
Step 5: O-Succinyl-L-homoserine => L-Cystathionine. O-Succinyl-L-homoserine + L-Cysteine <=> L-Cystathionine + Succinate (R03260, EC 2.5.1.48). Catalysed by cystathionine gamma-synthase: metB (i14_4484).
Step 6: From the product of step 3: L-Homoserine => O-Phospho-L-homoserine. ATP + L-Homoserine <=> ADP + O-Phospho-L-homoserine (R01771, EC 2.7.1.39). Catalysed by homoserine kinase: thrB (i14_0002).
Step 7: O-Phospho-L-homoserine => L-Cystathionine. Reaction R13363. No gene is listed for this step.
Step 8: L-Cystathionine => L-Homocysteine. L-Cystathionine + H2O <=> L-Homocysteine + Ammonia + Pyruvate (R01286, EC 4.4.1.13). Catalysed by cysteine-S-conjugate beta-lyase: metC (i14_3434); cysteine-S-conjugate beta-lyase: i14_1074, malY (i14_1834), i14_3129.
Step 9: L-Homocysteine => L-Methionine. 5-Methyltetrahydrofolate + L-Homocysteine <=> Tetrahydrofolate + L-Methionine (R00946, EC 2.1.1.13). Catalysed by 5-methyltetrahydrofolate--homocysteine methyltransferase: metH (i14_4565). Alternatively: 5-Methyltetrahydropteroyltri-L-glutamate + L-Homocysteine <=> Tetrahydropteroyltri-L-glutamate + L-Methionine (R04405, EC 2.1.1.14). Catalysed by 5-methyltetrahydropteroyltriglutamate--homocysteine methyltransferase: metE (i14_4346).

Cysteine biosynthesis, serine => cysteine (module M00021, complete in this genome)
Step 1: L-Serine <=> O-Acetyl-L-serine. L-Serine + Acetyl-CoA <=> O-Acetyl-L-serine + CoA (R00586, EC 2.3.1.30). Catalysed by serine O-acetyltransferase: cysE (i14_4093).
Step 2: O-Acetyl-L-serine + Hydrogen sulfide => L-Cysteine. O-Acetyl-L-serine + Hydrogen sulfide <=> L-Cysteine + Acetate (R00897, EC 2.5.1.47). Catalysed by cysteine synthase: cysK (i14_2746).

Cysteine biosynthesis, methionine => cysteine (module M00609, partly present)
Step 1: L-Methionine => S-Adenosyl-L-methionine. Orthophosphate + Diphosphate + S-Adenosyl-L-methionine <=> ATP + L-Methionine + H2O (R00177, EC 2.5.1.6). Catalysed by S-adenosylmethionine synthetase: metK (i14_3246).
Step 2: S-Adenosyl-L-methionine => S-Adenosyl-L-homocysteine. Reaction R10404. No gene is listed for this step.
Step 3: S-Adenosyl-L-homocysteine => S-Ribosyl-L-homocysteine. S-Adenosyl-L-homocysteine + H2O <=> S-Ribosyl-L-homocysteine + Adenine (R00194, EC 3.2.2.9). Catalysed by adenosylhomocysteine nucleosidase: pfs (i14_0180).
Step 4: S-Ribosyl-L-homocysteine => L-Homocysteine. S-Ribosyl-L-homocysteine <=> (S)-4,5-Dihydroxypentane-2,3-dione + L-Homocysteine (R01291, EC 4.4.1.21). Catalysed by S-ribosylhomocysteine lyase: ygaG (i14_2974).
Step 5: L-Homocysteine => L-Cystathionine. Reaction R10305. No gene is listed for this step.
Step 6: L-Cystathionine <=> L-Cysteine. Reaction R01001. No gene is listed for this step.

Further reactions
* S-Adenosyl-L-methionine => S-Adenosylmethioninamine. S-Adenosyl-L-methionine + H+ <=> S-Adenosylmethioninamine + CO2 (R00178, EC 4.1.1.50). Catalysed by S-adenosylmethionine decarboxylase: speD (i14_0136).
* S-Adenosylmethioninamine => 5'-Methylthioadenosine. S-Adenosylmethioninamine + Putrescine <=> 5'-Methylthioadenosine + Spermidine (R01920, EC 2.5.1.16). Catalysed by spermidine synthase: speE (i14_0137).
* 5'-Methylthioadenosine => 5-Methylthio-D-ribose. 5'-Methylthioadenosine + H2O <=> Adenine + 5-Methylthio-D-ribose (R01401, EC 3.2.2.9). Catalysed by adenosylhomocysteine nucleosidase: pfs.
* 5'-Methylthioadenosine => S-Methyl-5-thio-D-ribose 1-phosphate. 5'-Methylthioadenosine + Orthophosphate <=> Adenine + S-Methyl-5-thio-D-ribose 1-phosphate (R01402, EC 2.4.2.28). Catalysed by purine-nucleoside/S-methyl-5'-thioadenosine phosphorylase / adenosine deaminase: yfiH (i14_2912).
* 4-Methylthio-2-oxobutanoic acid => L-Methionine. 4-Methylthio-2-oxobutanoic acid + L-Glutamate <=> L-Methionine + 2-Oxoglutarate (R07396, EC 2.6.1.57). Catalysed by aromatic-amino-acid transaminase: tyrB (i14_4616).
* S-Adenosyl-L-methionine => S-Adenosyl-L-homocysteine. S-Adenosyl-L-methionine + DNA cytosine <=> S-Adenosyl-L-homocysteine + 5-Methylcytosine in DNA (R04858, EC 2.1.1.37). Catalysed by DNA (cytosine-5)-methyltransferase 1: dcm (i14_2193).
* L-Homoserine => O-Acetyl-L-homoserine. Acetyl-CoA + L-Homoserine <=> CoA + O-Acetyl-L-homoserine (R01776, EC 2.3.1.31). Catalysed by homoserine O-succinyltransferase/O-acetyltransferase: metA.
* O-Acetyl-L-homoserine => L-Homocysteine. O-Acetyl-L-homoserine + Thiosulfate + Thioredoxin + H+ <=> L-Homocysteine + Sulfite + Thioredoxin disulfide + Acetate (R02026). Catalysed by cystathionine gamma-synthase: metB.
* O-Acetyl-L-homoserine => L-Cystathionine. O-Acetyl-L-homoserine + L-Cysteine <=> L-Cystathionine + Acetate (R03217, EC 2.5.1.48). Catalysed by cystathionine gamma-synthase: metB.
* O-Succinyl-L-homoserine => 2-Oxobutanoate. O-Succinyl-L-homoserine + H2O <=> 2-Oxobutanoate + Succinate + Ammonia (R00999, EC 2.5.1.48). Catalysed by cystathionine gamma-synthase: metB.
* 2-Oxobutanoate <=> (S)-2-Aminobutanoate. (S)-2-Aminobutanoate + 2-Oxoglutarate <=> 2-Oxobutanoate + L-Glutamate (R10991, EC 2.6.1.42). Catalysed by branched-chain amino acid aminotransferase: ilvE (i14_4283).
* (S)-2-Aminobutanoate => gamma-L-Glutamyl-L-2-aminobutyrate. ATP + L-Glutamate + (S)-2-Aminobutanoate <=> ADP + Orthophosphate + gamma-L-Glutamyl-L-2-aminobutyrate (R10993, EC 6.3.2.2). Catalysed by glutamate---cysteine ligase: gshA (i14_2975).
* gamma-L-Glutamyl-L-2-aminobutyrate => Ophthalmate. ATP + gamma-L-Glutamyl-L-2-aminobutyrate + Glycine <=> ADP + Orthophosphate + Ophthalmate (R10994, EC 6.3.2.3). Catalysed by glutathione synthase: gshB (i14_3251).
* O-Succinyl-L-homoserine => L-Homocysteine. O-Succinyl-L-homoserine + Hydrogen sulfide <=> L-Homocysteine + Succinate (R01288, EC 2.5.1.48). Catalysed by cystathionine gamma-synthase: metB.
* L-Cysteine <=> Pyruvate. L-Cysteine + H2O <=> Hydrogen sulfide + Pyruvate + Ammonia (R00782, EC 4.4.1.13). Catalysed by cysteine-S-conjugate beta-lyase: metC; cysteine-S-conjugate beta-lyase: i14_1074, malY, i14_3129.
* 3-Sulfino-L-alanine => 3-Sulfinylpyruvate. 3-Sulfino-L-alanine + 2-Oxoglutarate <=> 3-Sulfinylpyruvate + L-Glutamate (R02619, EC 2.6.1.1). Catalysed by aspartate aminotransferase: aspC (i14_0979).
* Mercaptopyruvate => 3-Mercaptolactate. 3-Mercaptolactate + NAD+ <=> Mercaptopyruvate + NADH + H+ (R03104, EC 1.1.1.27). Catalysed by L-lactate dehydrogenase: i14_4624.
* Mercaptopyruvate => Pyruvate. Mercaptopyruvate + Thioredoxin <=> Hydrogen sulfide + Pyruvate + Thioredoxin disulfide (R03105, EC 2.8.1.2). Catalysed by thiosulfate/3-mercaptopyruvate sulfurtransferase: sseA (i14_2839).
* L-Cysteine <=> Mercaptopyruvate. L-Cysteine + 2-Oxoglutarate <=> Mercaptopyruvate + Glutamate (R00896, EC 2.6.1.1). Catalysed by aspartate aminotransferase: aspC.
* L-Cysteate <=> 3-Sulfopyruvate. L-Cysteate + 2-Oxoglutarate <=> 3-Sulfopyruvate + L-Glutamate (R02433, EC 2.6.1.1). Catalysed by aspartate aminotransferase: aspC.
* L-Cysteine <=> D-Cysteine (R00903, EC 5.1.1.10). Catalysed by amino-acid racemase: ygeA (i14_3156).
* D-Cysteine => Pyruvate. D-Cysteine + H2O <=> Hydrogen sulfide + Ammonia + Pyruvate (R01874, EC 4.4.1.15). Catalysed by D-cysteine desulfhydrase: yedO (i14_2149).
* L-Cystine => Thiocysteine. L-Cystine + H2O <=> Pyruvate + Ammonia + Thiocysteine (R02408, EC 4.4.1.13). Catalysed by cysteine-S-conjugate beta-lyase: metC; cysteine-S-conjugate beta-lyase: i14_1074, malY, i14_3129.
* L-Serine => Dehydroalanine. L-Serine <=> Dehydroalanine + H2O (R00590, EC 4.3.1.17). Catalysed by L-serine dehydratase: sdaA (i14_2039), sdaB (i14_3089), i14_3558.
* O-Phospho-L-serine <=> 3-Phosphonooxypyruvate. O-Phospho-L-serine + 2-Oxoglutarate <=> 3-Phosphonooxypyruvate + L-Glutamate (R04173, EC 2.6.1.52). Catalysed by phosphoserine aminotransferase: serC (i14_0957).
* 3-Phosphonooxypyruvate <=> 3-Phospho-D-glycerate. 3-Phospho-D-glycerate + NAD+ <=> 3-Phosphonooxypyruvate + NADH + H+ (R01513, EC 1.1.1.95). Catalysed by D-3-phosphoglycerate dehydrogenase / 2-oxoglutarate reductase: i14_3127, serA (i14_3214).
* O-Phospho-L-serine => L-Cysteine. O-Phospho-L-serine + Hydrogen sulfide <=> L-Cysteine + Orthophosphate (R07274, EC 2.5.1.47). Catalysed by cysteine synthase: cysK.
* O-Acetyl-L-serine => S-Sulfo-L-cysteine. O-Acetyl-L-serine + Thiosulfate <=> S-Sulfo-L-cysteine + Acetate (R03132, EC 2.5.1.144). Catalysed by S-sulfo-L-cysteine synthase (O-acetyl-L-serine-dependent): cysM (i14_2753).
* L-Methionine S-oxide => L-Methionine. L-Methionine + Thioredoxin disulfide + H2O <=> L-Methionine S-oxide + Thioredoxin (R02025, EC 1.8.4.14). Catalysed by L-methionine (R)-S-oxide reductase: i14_2059.
* (2R)-3-Sulfolactate <=> 3-Sulfopyruvate. (2R)-3-Sulfolactate + NAD+ <=> 3-Sulfopyruvate + NADH + H+ (R07136, EC 1.1.1.37). Catalysed by malate dehydrogenase: mdh (i14_3674).

Compounds on the reference map, across all species
S-Adenosyl-L-methionine; S-Adenosyl-L-homocysteine; Pyruvate; L-Alanine; L-Aspartate; Glutathione; Sulfate; L-Serine; L-Methionine; Sulfite; L-Cysteine; 2-Oxobutanoate; L-Homocysteine; 5'-Methylthioadenosine; 3-Phospho-D-glycerate; L-Homoserine; Hydrogen sulfide; Methanethiol; L-Aspartate 4-semialdehyde; L-Cystine; L-Cysteate; 3-Sulfino-L-alanine; D-Cysteine; Mercaptopyruvate; O-Acetyl-L-serine; O-Phospho-L-serine; O-Acetyl-L-homoserine; O-Succinyl-L-homoserine; S-Adenosylmethioninamine; 4-Methylthio-2-oxobutanoic acid; 1-Aminocyclopropane-1-carboxylate; L-Homocystine; Thiocysteine; Dehydroalanine; L-Cystathionine; (S)-2-Aminobutanoate; L-Methionine S-oxide; 4-Phospho-L-aspartate; 5-Methylthio-D-ribose; N-Formylmethionine; 3-Phosphonooxypyruvate; S-Inosyl-L-homocysteine; S-Ribosyl-L-homocysteine; S-Methyl-5-thio-D-ribose 1-phosphate; S-Methyl-5-thio-D-ribulose 1-phosphate; Nicotianamine; Aminoacyl-L-methionine; S-Glutathionyl-L-cysteine; 3-Sulfinylpyruvate; 3-Sulfopyruvate; 3-Mercaptolactate; S-Sulfo-L-cysteine; Ethylene; 3-(Methylthio)propanoate; Sulfur dioxide; 1-Deoxy-D-xylulose 5-phosphate; HSO3-; (S)-3-Sulfolactate; (2R)-3-Sulfolactate; 1,2-Dihydroxy-5-(methylthio)pent-1-en-3-one; 2,3-Diketo-5-methylthiopentyl-1-phosphate; 2-Hydroxy-3-keto-5-methylthiopentenyl-1-phosphate; N-Acyl-L-homoserine lactone; 5'-S-Methyl-5'-thioinosine; gamma-L-Glutamyl-L-2-aminobutyrate; Ophthalmate; S-Methyl-1-thio-D-xylulose 5-phosphate

Modules complete in this genome
* Cysteine biosynthesis, serine => cysteine (M00021)
* Methionine biosynthesis, aspartate => homoserine => methionine (M00017)

Related pathways
* Glycolysis / Gluconeogenesis; Alanine, aspartate and glutamate metabolism; Glycine, serine and threonine metabolism; Valine, leucine and isoleucine biosynthesis; Taurine and hypotaurine metabolism; Glutathione metabolism; Pyruvate metabolism; Propanoate metabolism; Pantothenate and CoA biosynthesis; Terpenoid backbone biosynthesis; Sulfur metabolism
